One subsystem of Gut microbiome atlas model msp_1286, a genome-scale metabolic model of [Acidaminococcus] sp. CAG:917 (metagenomic species pangenome msp_1286): 5 reactions.
The model file names no subsystems; reactions are grouped by the subsystem or pathway that their identifiers have in BiGG, VMH, KEGG or MetaCyc, so a group may be only a fragment of its pathway.

1. 1,2-Dichloroethane halidohydrolase, EC 3.8.1.5
   H2O + Dutch liquid <-> H+ + Cl- + 2-Chloroethanol  (cytosol)

2. trans-1,3-Dichloropropene chlorohydrolase, EC 3.8.1.5
   H2O + trans-1,3-Dichloropropene <-> H+ + Cl- + trans-3-Chloro-2-propene-1-ol  (cytosol)

3. cis-1,3-Dichloropropene chlorohydrolase, EC 3.8.1.5
   H2O + cis-1,3-Dichloropropene <-> H+ + Cl- + cis-3-Chloro-2-propene-1-ol  (cytosol)

4. cis-3-Chloro-2-propene-1-ol:NAD+ oxidoreductase, EC 1.1.1.1
   NAD + cis-3-Chloro-2-propene-1-ol <-> NADH + H+ + cis-3-Chloroallyl aldehyde  (cytosol)

5. trans-3-Chloro-2-propene-1-ol:NAD+ oxidoreductase, EC 1.1.1.1
   NAD + trans-3-Chloro-2-propene-1-ol <-> NADH + H+ + 3-Chloroallyl aldehyde  (cytosol)

Subsystem: Chloroalkane and chloroalkene degradation